Threonine and Lysine Metabolism in Kocuria rhizophila DC2201 DC2201 NBRC 103217
Subsystem of EMBL GEMs Kocuria rhizophila DC2201 DC2201 NBRC 103217, a genome-scale metabolic model of Kocuria rhizophila DC2201 DC2201 NBRC 103217. It holds 13 reactions and 17 genes.
The model file names no subsystems; reactions are grouped by the subsystem or pathway that their identifiers have in BiGG, VMH, KEGG or MetaCyc, so a group may be only a fragment of its pathway.

- L-Aspartate + ATP ⇌ 4-Phospho-L-aspartate + ADP in the cytosol. Aspartate kinase (EC 2.7.2.4), encoded by WP_012397355.1.
- L-Aspartate 4-semialdehyde + NADP+ + Phosphate ⇌ 4-Phospho-L-aspartate + H+ + NADPH in the cytosol. Aspartate-semialdehyde dehydrogenase (EC 1.2.1.11), encoded by WP_012397638.1.
- L-Allo-threonine + NADP+ ⇌ L-2-Amino-3-oxobutanoate + H+ + NADPH in the cytosol. L-allo-threonine dehydrogenase (EC 1.1.1.381), encoded by WP_012398183.1 or WP_012398822.1.
- L-Homoserine + NADP+ ⇌ L-Aspartate 4-semialdehyde + H+ + NADPH in the cytosol. Homoserine dehydrogenase (NADPH) (EC 1.1.1.3), encoded by WP_012398032.1.
- L-Aspartate 4-semialdehyde + Pyruvate → 2,3-Dihydrodipicolinate + H+ + 2 H2O in the cytosol. Dihydrodipicolinate synthase, encoded by WP_012398659.1 or WP_041297354.1.
- 2,3-Dihydrodipicolinate + H+ + NADPH → NADP+ + 2,3,4,5-Tetrahydrodipicolinate in the cytosol. Dihydrodipicolinate reductase (NADPH) (EC 1.3.1.26), encoded by WP_012398661.1.
- H2O + Succinyl-CoA + 2,3,4,5-Tetrahydrodipicolinate → CoA + N-Succinyl-2-L-amino-6-oxoheptanedioate in the cytosol. Tetrahydrodipicolinate succinylase (EC 2.3.1.117), encoded by WP_012397896.1.
- 2-Oxoglutarate + N-Succinyl-LL-2,6-diaminoheptanedioate ⇌ L-Glutamate + N-Succinyl-2-L-amino-6-oxoheptanedioate in the cytosol. Succinyldiaminopimelate transaminase (EC 2.6.1.17), encoded by WP_012397893.1 or WP_050738041.1.
- ATP + L-Homoserine → ADP + H+ + O-Phospho-L-homoserine in the cytosol. Homoserine kinase (EC 2.7.1.39), encoded by WP_012398034.1.
- H2O + O-Phospho-L-homoserine → Phosphate + L-Threonine in the cytosol. Threonine synthase (EC 4.2.3.1), encoded by WP_012398033.1.
- H2O + N-Succinyl-LL-2,6-diaminoheptanedioate → LL-2,6-Diaminoheptanedioate + Succinate in the cytosol. Succinyl-diaminopimelate desuccinylase (EC 3.5.1.18), encoded by WP_012397897.1 or WP_012398356.1.
- LL-2,6-Diaminoheptanedioate ⇌ Meso-2,6-Diaminoheptanedioate in the cytosol. Diaminopimelate epimerase (EC 5.1.1.7), encoded by WP_050738053.1.
- Meso-2,6-Diaminoheptanedioate + H+ → CO2 + L-Lysine in the cytosol. Diaminopimelate decarboxylase (EC 4.1.1.20), encoded by WP_012398031.1.

Genes: WP_012397638.1, WP_012397355.1, WP_012398183.1, WP_012398822.1, WP_012398031.1, WP_050738053.1, WP_012398661.1, WP_012398659.1, WP_041297354.1, WP_012398032.1, WP_012398034.1, WP_012397897.1, WP_012398356.1, WP_012397893.1, WP_050738041.1, WP_012397896.1, WP_012398033.1